One subsystem of output_orthofinder_from_UTI89 (PaulineGHG/aucomana), a genome-scale metabolic model of an organism or community that the file does not name: 5 reactions and 4 genes.

1. nucleoside diphosphate kinase
   GDP + ATP → ADP + GTP  (cytosol)
   Genes: ECIAI1_2570

2. GTP pyrophosphokinase
   ATP + GDP → AMP + ppGpp + H+  (cytosol)
   Genes: (ECIAI1_3822) or (ECIAI1_2892)

3. guanosine-3',5'-bis(Diphosphate) 3'-pyrophosphohydrolase
   ppGpp + H2O → diphosphate + GDP  (cytosol)
   Genes: ECIAI1_3822

4. GTP pyrophosphokinase
   ATP + GTP → pppGpp + AMP + H+  (cytosol)
   Genes: (ECIAI1_3822) or (ECIAI1_2892)

5. guanosine-5'-triphosphate,3'-diphosphate pyrophosphatase
   H2O + pppGpp → ppGpp + H+ + phosphate  (cytosol)
   Genes: ECIAI1_3965

Subsystem: ppGpp biosynthesis